A KEGG organism pathway
Organism: Escherichia coli O8 IAI1 (commensal) (Prokaryotes > Bacteria > Enterobacteria > Escherichia)
Derived from the reference map by orthology, which does not show that the pathway is active here.

Genes:
* nudH (ECIAI1_2938): nucleotide hydrolase [K08311; EC 3.6.1.-]
* rne (ECIAI1_1120): fused ribonucleaseE: endoribonuclease; RNA-binding protein; RNA degradosome binding protein [K08300; EC 3.1.26.12]
* rhlB (ECIAI1_3966): ATP-dependent RNA helicase [K03732; EC 5.6.2.7]
* eno (ECIAI1_2887): enolase [K01689; EC 4.2.1.11]
* pnp (ECIAI1_3314): polynucleotide phosphorylase/polyadenylase [K00962; EC 2.7.7.8]
* rhlE (ECIAI1_0833): RNA helicase [K11927; EC 5.6.2.7]
* rnr (ECIAI1_4412): exoribonuclease R, RNase R [K12573; EC 3.1.13.1]
* deaD (ECIAI1_3312): ATP-dependent RNA helicase [K05592; EC 5.6.2.7]
* recQ (ECIAI1_4016): ATP-dependent DNA helicase [K03654; EC 5.6.2.4]
* rho (ECIAI1_3969): transcription termination factor [K03628]
* pfkA (ECIAI1_4121): 6-phosphofructokinase I [K00850; EC 2.7.1.11]
* dnaK (ECIAI1_0014): chaperone Hsp70, co-chaperone with DnaJ [K04043]
* groL (ECIAI1_4376): Cpn60 chaperonin GroEL, large subunit of GroESL [K04077; EC 5.6.1.7]
* hfq (ECIAI1_4405): HF-I, host factor for RNA phage Q beta replication [K03666]
* ppk (ECIAI1_2553): polyphosphate kinase, component of RNA degradosome [K00937; EC 2.7.4.1]
* pcnB (ECIAI1_0141): poly(A) polymerase I [K00970; EC 2.7.7.19]

This pathway is RNA degradation - Escherichia coli O8 IAI1 (commensal).
KEGG pathway ecr03018
Class: Genetic Information Processing > Folding, sorting and degradation

The correct processing, quality control and turnover of cellular RNA molecules are critical to many aspects in the expression of genetic information. In eukaryotes, two major pathways of mRNA decay exist and both pathways are initiated by poly(A) shortening of the mRNA. In the 5' to 3' pathway, this is followed by decapping which then permits the 5' to 3' exonucleolytic degradation of transcripts. In the 3' to 5' pathway, the exosome, a large multisubunit complex, plays a key role. The exosome exists in archaeal cells, too. In bacteria, endoribonuclease E, a key enzyme involved in RNA decay and processing, organizes a protein complex called degradosome. RNase E or R interacts with the phosphate-dependent exoribonuclease polynucleotide phosphorylase, DEAD-box helicases, and additional factors in the RNA-degrading complex.
